A KEGG organism pathway
Organism: Wolbachia endosymbiont of Ostrinia furnacalis (Prokaryotes > Bacteria > Alphaproteobacteria > Wolbachia)
The steps and any description are KEGG's general ones. This genome's genes are matched to them by orthology.

## Reactions
* L-Aspartate => 4-Phospho-L-aspartate. ATP + L-Aspartate <=> ADP + 4-Phospho-L-aspartate (R00480, EC 2.7.2.4). Catalysed by aspartate kinase: M1L25_000223.
* Pyruvate + L-Aspartate 4-semialdehyde => (2S,4S)-4-Hydroxy-2,3,4,5-tetrahydrodipicolinate. L-Aspartate 4-semialdehyde + Pyruvate <=> (2S,4S)-4-Hydroxy-2,3,4,5-tetrahydrodipicolinate + H2O (R10147, EC 4.3.3.7). Catalysed by 4-hydroxy-tetrahydrodipicolinate synthase: dapA (M1L25_000026).
* (2S,4S)-4-Hydroxy-2,3,4,5-tetrahydrodipicolinate => 2,3,4,5-Tetrahydrodipicolinate. 2,3,4,5-Tetrahydrodipicolinate + NAD+ + H2O <=> (2S,4S)-4-Hydroxy-2,3,4,5-tetrahydrodipicolinate + NADH + H+ (R04198, EC 1.17.1.8). Catalysed by 4-hydroxy-tetrahydrodipicolinate reductase: dapB (M1L25_000477).
* (2S,4S)-4-Hydroxy-2,3,4,5-tetrahydrodipicolinate => 2,3,4,5-Tetrahydrodipicolinate. 2,3,4,5-Tetrahydrodipicolinate + NADP+ + H2O <=> (2S,4S)-4-Hydroxy-2,3,4,5-tetrahydrodipicolinate + NADPH + H+ (R04199, EC 1.17.1.8). Catalysed by 4-hydroxy-tetrahydrodipicolinate reductase: dapB.

## Other genes on the map
* M1L25_001059: aspartate-semialdehyde dehydrogenase [K00133; EC 1.2.1.11]

Name of this pathway: Monobactam biosynthesis - Wolbachia endosymbiont of Ostrinia furnacalis
KEGG pathway wex00261
Class: Metabolism > Biosynthesis of other secondary metabolites

Monobactams are beta-lactam antibiotics containing a monocyclic beta-lactam nucleus, which is structurally different from penicillin and cephalosporin core structures with another fused ring. This diagram shows biosynthesis of nocardicin A, a naturally occurring monobactam, via the pentapeptide formed by condensation of L-4-hydroxyphenylglycine (L-pHPG), L-arginine and L-serine. Other naturally occurring monobactams are also shown but the biosynthetic pathway is not yet fully characterized. Sulfazecin and other 3-aminomonobactamic acid derivatives are derived from serine or threonine, and tabtoxinine-beta-lactam is a phytotoxin. Aztreonam, a synthetic monobactam originally isolated as SQ 26,180 from Chromobacterium violaceum, is the first clinically used monobactam.
